Pathway: Arginine biosynthesis - Mycoplasmoides pneumoniae 309
KEGG pathway mpm00220
Organism: Mycoplasmoides pneumoniae 309 (Prokaryotes > Bacteria > Mycoplasmatota > Mycoplasmoides)
The steps and any description are KEGG's general ones. This genome's genes are matched to them by orthology.
Class: Metabolism > Amino acid metabolism

Reactions:
Carbamoyl phosphate => L-Citrulline. Carbamoyl phosphate + L-Ornithine <=> Orthophosphate + L-Citrulline (R01398, EC 2.1.3.3). Catalysed by ornithine carbamoyltransferase: arcB (MPNA3060).
Ammonia <=> Carbamoyl phosphate. ATP + Ammonia + HCO3- <=> ADP + Carbamoyl phosphate + H2O (R00150, EC 2.7.2.2). Catalysed by carbamate kinase: arcC (MPNA3070).
L-Arginine <=> L-Citrulline. L-Arginine + H2O <=> L-Citrulline + Ammonia (R00552, EC 3.5.3.6). Catalysed by arginine deiminase: arcA (MPNA3040), arcA (MPNA5600).
